Escherichia coli str. K-12 substr. MG1655 merged with RP_model_1_1 (brsynth/rptools): seed:Threonine and Homoserine Biosynthesis
Organism: Escherichia coli K-12
6 reactions and 7 genes.
The model file names no subsystems; reactions are grouped by the subsystem or pathway that their identifiers have in BiGG, VMH, KEGG or MetaCyc, so a group may be only a fragment of its pathway.

1. R1F73F81, EC 2.7.2.4
   4-phospho-L-aspartate + ADP <=> ATP + L-aspartate  (cytoplasm)
   Genes: AK1H_ECOLI or AK2H_ECOLI or AK3_ECOLI

2. R57BBA729, EC 2.6.1.1
   2-oxoglutarate + L-aspartate <=> oxaloacetate + L-glutamate  (cytoplasm)
   Genes: AAT_ECOLI

3. RBA7B9632, EC 1.2.1.11
   H(+) + 4-phospho-L-aspartate + NADPH <=> L-aspartate 4-semialdehyde + NADP(+) + phosphate  (cytoplasm)
   Genes: DHAS_ECOLI

4. R580F11A7, EC 1.1.1.3
   H(+) + L-aspartate 4-semialdehyde + NADPH <=> L-homoserine + NADP(+)  (cytoplasm)
   Genes: AK1H_ECOLI or AK2H_ECOLI

5. RE3CAD578, EC 2.7.1.39
   ATP + L-homoserine => H(+) + O-phosphonato-L-homoserine(2-) + ADP  (cytoplasm)
   Genes: KHSE_ECOLI

6. RF3AD9ECA, EC 4.2.3.1
   O-phosphonato-L-homoserine(2-) + H2O => L-threonine + phosphate  (cytoplasm)
   Genes: THRC_ECOLI